One subsystem of Path2Models BMID000000141131, a genome-scale metabolic model of Mahella australiensis (strain DSM 15567 / CIP 107919 / 50-1 BON): 18 reactions and 27 genes.
The model assigns no subsystems; reactions are grouped by the KEGG pathway of their KEGG reaction, so a group may be only a fragment of its pathway. Arrows are two-way because the pipeline did not curate directions.

- beta-D-fructofuranose 6-phosphate(2-) <=> alpha-D-glucose 6-phosphate(2-) in the intracellular. alpha-D-Glucose 6-phosphate ketol-isomerase (EC 5.3.1.9), encoded by Mahau_1672 or Mahau_1836.
- alpha-D-glucose 6-phosphate(2-) <=> alpha-D-glucose 1-phosphate(2-) in the intracellular. alpha-D-Glucose 1-phosphate 1,6-phosphomutase (EC 5.4.2.10, 5.4.2.2, 5.4.2.5, 5.4.2.6, 5.4.2.8), encoded by Mahau_1369 or MetaCyc_GH33_1406_MONOMER.
- H(+) + diphosphate(3-) + UDP-D-glucose(2-) <=> H(+) + UTP (3-) + alpha-D-glucose 1-phosphate(2-) in the intracellular. UTP:alpha-D-glucose-1-phosphate uridylyltransferase (EC 2.7.7.9), encoded by Mahau_2583 or MetaCyc_GH33_2638_MONOMER.
- H(+) + ATP + alpha-D-glucose 1-phosphate(2-) <=> diphosphate(3-) + ADP-D-glucose in the intracellular. ATP:alpha-D-glucose-1-phosphate adenylyltransferase (EC 2.7.7.27), encoded by Mahau_1983 or Mahau_1984 or MetaCyc_GH33_2029_MONOMER or MetaCyc_GH33_2030_MONOMER.
- linear maltodextrin + ADP <=> ADP-D-glucose + linear maltodextrin in the intracellular. ADP-glucose:1,4-alpha-D-glucan 4-alpha-D-glucosyltransferase (EC 2.4.1.21), encoded by Mahau_1987.
- linear maltodextrin <=> starch in the intracellular. 1,4-alpha-D-Glucan:1,4-alpha-D-glucan 6-alpha-D-(1,4-alpha-D-glucano)-transferase (EC 2.4.1.18), encoded by Mahau_1982.
- starch + H2O <=> starch + alpha-D-glucose in the intracellular. 1,4-alpha-D-Glucan glucohydrolase (EC 3.2.1.10, 3.2.1.3), encoded by Mahau_1280.
- linear maltodextrin + alpha-D-glucose 1-phosphate(2-) <=> starch + phosphate in the intracellular. 1,4-alpha-D-Glucan:orthophosphate alpha-D-glucosyltransferase (EC 2.4.1.1), encoded by Mahau_1986.
- H(+) + alpha-D-glucose 6-phosphate(2-) + ADP <=> ATP + alpha-D-glucose in the intracellular. ATP:alpha-D-glucose 6-phosphotransferase (EC 2.7.1.1, 2.7.1.2), encoded by Mahau_0836 or Mahau_1834 or Mahau_2022.
- H2O + D-glucoside <=> a primary alcohol + alpha-D-glucose in the intracellular. D-Glucoside glucohydrolase (EC 3.2.1.21), encoded by Mahau_0643 or Mahau_2031 or Mahau_2066.
- H2O + alpha-D-glucose 6-phosphate(2-) <=> phosphate + alpha-D-glucose in the intracellular. alpha-D-Glucose 6-phosphate phosphohydrolase (EC 3.1.3.9), encoded by Mahau_0836 or Mahau_1834 or Mahau_2022.
- H(+) + ADP + beta-D-fructofuranose 6-phosphate(2-) <=> beta-D-fructofuranose + ATP in the intracellular. ATP:D-fructose 6-phosphotransferase (EC 2.7.1.1, 2.7.1.4), encoded by Mahau_1880 or MetaCyc_GH33_1926_MONOMER.
- H2O + UDP-D-glucose(2-) + 2 NAD(+) <=> 3 H(+) + 2 NADH(2-) + UDP-alpha-D-glucuronate(3-) in the intracellular. UDP-glucose:NAD+ 6-oxidoreductase (EC 1.1.1.22), encoded by MetaCyc_GH33_360_MONOMER.
- beta-D-glucose 1-phosphate(2-) <=> beta-D-glucose 6-phosphate(2-) in the intracellular. beta-D-Glucose 1-phosphate 1,6-phosphomutase (EC 5.4.2.6), no gene assigned.
- H2O + Cellulose <=> beta-D-glucose + Cellulose in the intracellular. 1,4-beta-D-Glucan glucohydrolase (EC 3.2.1.21), encoded by Mahau_0643 or Mahau_2031 or Mahau_2066.
- H2O + cellobiose <=> 2 beta-D-glucose in the intracellular. cellobiose glucohydrolase (EC 3.2.1.21), encoded by Mahau_0643 or Mahau_2031 or Mahau_2066.
- H2O + Cellulose <=> cellobiose + Cellulose in the intracellular. 1,4-(1,3;1,4)-beta-D-Glucan 4-glucanohydrolase (EC 3.2.1.4, 3.2.1.91), encoded by Mahau_0466 or Mahau_1113 or Mahau_1116.
- H2O + 1,4-beta-D-Xylan <=> D-xylose + 1,4-beta-D-Xylan in the intracellular. D-xylose xylohydrolase (EC 3.2.1.37), encoded by Mahau_2608.

Subsystem: Starch and sucrose metabolism